Alanine, aspartate and glutamate metabolism in Gardnerella vaginalis
Subsystem of 2702.164 (emmamglass/bacterialvaginosis_interactions), a genome-scale metabolic model of Gardnerella vaginalis. It holds 9 reactions and 12 genes.
The model file names no subsystems; reactions are grouped by the subsystem or pathway that their identifiers have in BiGG, VMH, KEGG or MetaCyc, so a group may be only a fragment of its pathway.
The model names genes by KEGG entries, such as gvg:HMPREF0421_20588. These are probably homologs, not this organism's own genes.

1. ARGSS (rxn27717_c), EC 6.3.4.5
   L-Aspartate + Citrulline + ATP -> L-Argininosuccinate + PPi + AMP + 2 H+  (cytosol)
   Genes: gvg:HMPREF0421_20588

2. 2-(Nomega-L-arginino)succinate arginine-lyase (fumarate-forming) (rxn27716_c), EC 4.3.2.1
   L-Argininosuccinate <-> L-Arginine + Fumarate  (cytosol)
   Genes: gvg:HMPREF0421_20589

3. GLUN (rxn30680_c), EC 3.5.1.2, 3.5.1.38, 6.3.5.4
   H2O + L-Glutamine -> NH3 + L-Glutamate  (cytosol)
   Genes: gvg:HMPREF0421_20757 or haxi:HAALTHF_04080n or gvg:HMPREF0421_20758

4. Glutamate-Ammonia Ligase (rxn19836_c), EC 6.3.1.2
   ATP + NH3 + L-Glutamate -> ADP + Phosphate + L-Glutamine + H+  (cytosol)
   Genes: gvg:HMPREF0421_20432 or gva:HMPREF0424_1112

5. GOGAT (rxn27889_c), EC 1.4.1.13
   NADP + 2 L-Glutamate <-> NADPH + 2-Oxoglutarate + L-Glutamine + H+  (cytosol)
   Genes: tle:Tlet_0421

6. Glutamate Dehydrogenase 2 (rxn27887_c), EC 1.4.1.3, 1.4.1.4
   H2O + NADP + L-Glutamate <-> NADPH + NH3 + 2-Oxoglutarate + H+  (cytosol)
   Genes: tle:Tlet_0421

7. ALT (rxn38029_c), EC 2.6.1.2
   2-Oxoglutarate + L-Alanine <-> Pyruvate + L-Glutamate  (cytosol)
   Genes: gvg:HMPREF0421_20798 or gvh:HMPREF9231_0108

8. Glucosamine--Fructose-6-Phosphate Aminotransferase (Isomerizing) (rxn32371_c), EC 2.6.1.16
   L-Glutamine + D-fructose-6-phosphate <-> L-Glutamate + D-Glucosamine phosphate  (cytosol)
   Genes: gvh:HMPREF9231_0647

9. 2-oxoglutarate-glutamate aminotransferase (rxn30355_c), EC 2.6.1.1
   2-Oxoglutarate + L-Aspartate <-> Oxaloacetate + L-Glutamate  (cytosol)
   Genes: gvg:HMPREF0421_20325